LEUSYN-PWY, BRANCHED-CHAIN-AA-SYN-PWY in Lactiplantibacillus plantarum WCFS1
Subsystem of Generated from BioCyc Pathway/Genome Database (SystemsBioinformatics/pub-data), a genome-scale metabolic model of Lactiplantibacillus plantarum WCFS1. It holds 5 reactions.

1. 3-Isopropylmalate hydro-lyase
   (2R,3S)-3-isopropylmalate ⇌ 2-isopropylmaleate + H2O  (CCO-CYTOSOL)
   Note: BIOCYC: RXN-8991

2. 3-ISOPROPYLMALISOM-RXN
   2-isopropylmaleate + H2O ⇌ (2S)-2-isopropylmalate  (CCO-CYTOSOL)
   Note: BIOCYC: 3-ISOPROPYLMALISOM-RXN

3. 2-ISOPROPYLMALATESYN-RXN, EC 2.3.3.13
   3-methyl-2-oxobutanoate + acetyl-CoA + H2O → (2S)-2-isopropylmalate + coenzyme A + H+  (CCO-CYTOSOL)
   Note: BIOCYC: 2-ISOPROPYLMALATESYN-RXN

4. 3-ISOPROPYLMALDEHYDROG-RXN
   (2R,3S)-3-isopropylmalate + NAD+ → (2S)-2-isopropyl-3-oxosuccinate + NADH + H+  (CCO-CYTOSOL)
   Note: BIOCYC: 3-ISOPROPYLMALDEHYDROG-RXN

5. 2-Oxo-4-methyl-3-carboxypentanoate decarboxylation
   (2S)-2-isopropyl-3-oxosuccinate + H+ → 4-methyl-2-oxopentanoate + CO2  (CCO-CYTOSOL)
   Note: BIOCYC: RXN-7800